Cardiolipin Biosynthesis CL(i-13:0/i-20:0/18:2(9Z,11Z)/a-13:0) (SMP0059503, PW060442)

Organism: Homo sapiens
Category: Disease

Reactions and transport:
1. NADH + Dihydroxyacetone phosphate + Hydrogen Ion => NAD + Glycerol 3-phosphate; catalyst: Glycerol-3-phosphate dehydrogenase [NAD(+)], cytoplasmic (GPD1)
2. Isotridecanoyl-CoA + Glycerol 3-phosphate => Coenzyme A + LPA(i-13:0/0:0); catalyst: Glycerol-3-phosphate acyltransferase 1, mitochondrial (GPAM)
3. LPA(i-13:0/0:0) + Isoeicosanoyl-CoA => Coenzyme A + PA(i-13:0/i-20:0); catalyst: 1-acyl-sn-glycerol-3-phosphate acyltransferase epsilon (AGPAT5)
4. Cytidine triphosphate + PA(i-13:0/i-20:0) => CDP-DG(i-13:0/i-20:0) + Pyrophosphate; catalyst: Phosphatidate cytidylyltransferase 2 (CDS2); EC 2.7.7.41
5. CDP-DG(i-13:0/i-20:0) + Glycerol 3-phosphate => Cytidine monophosphate + PGP(i-13:0/i-20:0); catalyst: CDP-diacylglycerol--glycerol-3-phosphate 3-phosphatidyltransferase, mitochondrial (PGS1); EC 2.7.8.5
6. Water + PGP(i-13:0/i-20:0) => PG(i-13:0/i-20:0) + Phosphate; catalyst: Phosphatidylglycerophosphatase and protein-tyrosine phosphatase 1 (PTPMT1)
7. PG(i-13:0/i-20:0) + CDP-DG(18:2(9Z,11Z)/a-13:0) => Cytidine monophosphate + CL(i-13:0/i-20:0/18:2(9Z,11Z)/a-13:0); catalyst: Cardiolipin synthase (CRLS1)

Linked pathways:
Glycolysis via Dihydroxyacetone phosphate

Proteins:
Phosphatidate cytidylyltransferase 2 (CDS2, O95674); Cardiolipin synthase (CRLS1, Q9UJA2); CDP-diacylglycerol--glycerol-3-phosphate 3-phosphatidyltransferase, mitochondrial (PGS1, Q32NB8); Glycerol-3-phosphate acyltransferase 1, mitochondrial (GPAM, Q9HCL2); Glycerol-3-phosphate dehydrogenase [NAD(+)], cytoplasmic (GPD1, P21695); Phosphatidylglycerophosphatase and protein-tyrosine phosphatase 1 (PTPMT1, Q8WUK0); 1-acyl-sn-glycerol-3-phosphate acyltransferase epsilon (AGPAT5, Q9NUQ2)

Metabolites:
CDP-DG(18:2(9Z,11Z)/a-13:0); CDP-DG(i-13:0/i-20:0); CL(i-13:0/i-20:0/18:2(9Z,11Z)/a-13:0); Coenzyme A; Cytidine monophosphate; Cytidine triphosphate; Dihydroxyacetone phosphate; Glycerol 3-phosphate; Hydrogen Ion; Isoeicosanoyl-CoA; Isotridecanoyl-CoA; LPA(i-13:0/0:0); NAD; NADH; PA(i-13:0/i-20:0); PG(i-13:0/i-20:0); PGP(i-13:0/i-20:0); Phosphate; Pyrophosphate; Water

Description:
Cardiolipin (CL) is an important component of the inner mitochondrial membrane where it constitutes about 20% of the total lipid composition. It is essential for the optimal function of numerous enzymes that are involved in mitochondrial energy metabolism. (Wikipedia) Cardiolipin biosynthesis occurs mainly in the mitochondria, but there also exists an alternative synthesis route for CDP-diacylglycerol that takes place in the endoplasmic reticulum. This second route may supplement this pathway. All membrane-localized enzymes are coloured dark green in the image. First, dihydroxyacetone phosphate (or glycerone phosphate) from glycolysis is used by the cytosolic enzyme glycerol-3-phosphate dehydrogenase [NAD(+)] to synthesize sn-glycerol 3-phosphate. Second, the mitochondrial outer membrane enzyme glycerol-3-phosphate acyltransferase esterifies an acyl-group to the sn-1 position of sn-glycerol 3-phosphate to form 1-acyl-sn-glycerol 3-phosphate (lysophosphatidic acid or LPA). Third, the enzyme 1-acyl-sn-glycerol-3-phosphate acyltransferase converts LPA into phosphatidic acid (PA or 1,2-diacyl-sn-glycerol 3-phosphate) by esterifying an acyl-group to the sn-2 position of the glycerol backbone. PA is then transferred to the inner mitochondrial membrane to continue cardiolipin synthesis. Fourth, magnesium-dependent phosphatidate cytidylyltransferase catalyzes the conversion of PA into CDP-diacylglycerol. Fifth, CDP-diacylglycerol--glycerol-3-phosphate 3-phosphatidyltransferase synthesizes phosphatidylglycerophosphate (PGP). Sixth, phosphatidylglycerophosphatase and protein-tyrosine phosphatase dephosphorylates PGP to form phosphatidylglycerol (PG). Last, cardiolipin synthase catalyzes the synthesis of cardiolipin by transferring a phosphatidyl group from a second CDP-diacylglycerol to PG. It requires a divalent metal cation cofactor. Newly synthesized cardiolipins undergo remodeling, a process carried out by the enzyme tafazzin. A mutated tafazzin gene disrupts this post-synthetic remodeling and causes Barth syndrome (BTHS), an X-linked human disease (PMID: 16973164). BTHS patients seem to lack acyl specificity and consequently, many potential cardiolipin species can exist (PMID: 16226238).

References:
PMID 16678169, PMID 21173190, PMID 22409430, PMID 18238778, PMID 16460752, PMID 24549054, PMID 7772607, PMID 14702039, PMID 17974005